Path2Models BMID000000140933: Reactions with no subsystem (part 6 of 7)
Organism: Mycobacterium tuberculosis (strain F11)
910 reactions and 663 genes.

656. MNXR63361_i, EC 2.3.1.-
   3 H(+) + 3 malonyl-CoA + (E)-cinnamoyl-CoA(4-) ⇌ 4 CoA + 3 CO(2) + pinocembrin chalcone  (intracellular)
   Genes: MetaCyc_GH7I_1701_MONOMER or MetaCyc_GH7I_1706_MONOMER

657. MNXR63397_i, EC 2.3.1.-
   H(+) + 2 malonyl-CoA + isovaleryl-CoA ⇌ 3 CoA + 2 CO(2) + 6-isobutyl-4-hydroxy-2-pyrone  (intracellular)
   Genes: MetaCyc_GH7I_1701_MONOMER or MetaCyc_GH7I_1706_MONOMER

658. MNXR9564_i, EC 1.14.11.34
   H(+) + N(omega)-hydroxyarginine + CO(2) + succinate(2-) ⇌ 2-oxoglutarate + dioxygen + L-argininium(1+)  (intracellular)

659. MNXR62694_i, EC 1.1.1.-
   H(+) + NADH(2-) + dioxygen + 3-oxocholest-4-en-26-ol ⇌ 3-oxocholest-4-en-26-al + 2 H2O + NAD(+)  (intracellular)
   Genes: MetaCyc_GH7I_3610_MONOMER

660. MNXR62693_i, EC 1.2.1.-
   4 H(+) + NADH(2-) + 3-oxocholest-4-en-26-oate ⇌ 3-oxocholest-4-en-26-al + H2O + NAD(+)  (intracellular)
   Genes: MetaCyc_GH7I_3610_MONOMER

661. fluoroacetaldehyde:NAD+ oxidoreductase, EC 1.2.1.69
   H2O + fluoroacetaldehyde + NAD(+) ⇌ 2 H(+) + NADH(2-) + fluoroacetate  (intracellular)

662. MNXR37828_i, EC 1.14.13.-
   3 H(+) + NADP(+) + divinyl protochlorophyllide a ⇌ NADPH + 131-oxo-magnesium-protoporphyrin IX 13-monomethyl ester  (intracellular)

663. MNXR37827_i, EC 1.14.13.-
   3 H(+) + NADP(+) + 131-oxo-magnesium-protoporphyrin IX 13-monomethyl ester ⇌ NADPH + 131-hydroxy-magnesium-protoporphyrin IX 13-monomethyl ester  (intracellular)

664. MNXR52397_i, EC 1.14.13.-
   H2O + NADPH + magnesium-protoporphyrin IX 13-monomethyl ester ⇌ 3 H(+) + NADP(+) + 131-hydroxy-magnesium-protoporphyrin IX 13-monomethyl ester  (intracellular)

665. MNXR19616_i, EC 1.1.1.100
   H(+) + NADPH + a 3-oxoacyl-[acp] ⇌ NADP(+) + a (3R)-3-hydroxyacyl-[acyl-carrier protein]  (intracellular)
   Genes: MetaCyc_GH7I_709_MONOMER or MetaCyc_GH7I_1534_MONOMER or MetaCyc_GH7I_2792_MONOMER or MetaCyc_GH7I_3786_MONOMER or MetaCyc_GH7I_103_MONOMER or MetaCyc_GH7I_123_MONOMER or MetaCyc_GH7I_170_MONOMER or MetaCyc_GH7I_219_MONOMER or MetaCyc_GH7I_248_MONOMER or MetaCyc_GH7I_277_MONOMER or MetaCyc_GH7I_413_MONOMER or MetaCyc_GH7I_565_MONOMER or MetaCyc_GH7I_1046_MONOMER or MetaCyc_GH7I_1093_MONOMER or MetaCyc_GH7I_1226_MONOMER or MetaCyc_GH7I_1234_MONOMER or MetaCyc_GH7I_1247_MONOMER or MetaCyc_GH7I_1396_MONOMER or MetaCyc_GH7I_1402_MONOMER or MetaCyc_GH7I_1478_MONOMER or MetaCyc_GH7I_1576_MONOMER or MetaCyc_GH7I_1584_MONOMER or MetaCyc_GH7I_1723_MONOMER or MetaCyc_GH7I_1791_MONOMER or MetaCyc_GH7I_1974_MONOMER or MetaCyc_GH7I_2550_MONOMER or MetaCyc_GH7I_2808_MONOMER or MetaCyc_GH7I_2973_MONOMER or MetaCyc_GH7I_2984_MONOMER or MetaCyc_GH7I_2991_MONOMER or MetaCyc_GH7I_2993_MONOMER or MetaCyc_GH7I_3568_MONOMER or MetaCyc_GH7I_3572_MONOMER or MetaCyc_GH7I_3580_MONOMER or MetaCyc_GH7I_3626_MONOMER or MetaCyc_GH7I_3874_MONOMER or MetaCyc_GH7I_3899_MONOMER

666. MNXR19611_i, EC 4.2.1.59
   H2O + a trans-2-enoyl-[acyl-carrier protein] ⇌ a (3R)-3-hydroxyacyl-[acyl-carrier protein]  (intracellular)
   Genes: MetaCyc_GH7I_3786_MONOMER or MetaCyc_GH7I_103_MONOMER or MetaCyc_GH7I_123_MONOMER or MetaCyc_GH7I_170_MONOMER or MetaCyc_GH7I_219_MONOMER or MetaCyc_GH7I_277_MONOMER or MetaCyc_GH7I_413_MONOMER or MetaCyc_GH7I_565_MONOMER or MetaCyc_GH7I_1046_MONOMER or MetaCyc_GH7I_1093_MONOMER or MetaCyc_GH7I_1226_MONOMER or MetaCyc_GH7I_1234_MONOMER or MetaCyc_GH7I_1247_MONOMER or MetaCyc_GH7I_1396_MONOMER or MetaCyc_GH7I_1478_MONOMER or MetaCyc_GH7I_1576_MONOMER or MetaCyc_GH7I_1584_MONOMER or MetaCyc_GH7I_1723_MONOMER or MetaCyc_GH7I_1791_MONOMER or MetaCyc_GH7I_1974_MONOMER or MetaCyc_GH7I_2550_MONOMER or MetaCyc_GH7I_2973_MONOMER or MetaCyc_GH7I_2984_MONOMER or MetaCyc_GH7I_2991_MONOMER or MetaCyc_GH7I_2993_MONOMER or MetaCyc_GH7I_3572_MONOMER or MetaCyc_GH7I_3580_MONOMER or MetaCyc_GH7I_3626_MONOMER or MetaCyc_GH7I_3874_MONOMER or MetaCyc_GH7I_3899_MONOMER

667. MNXR23868_i, EC 1.1.1.100
   H(+) + NADPH + a 3-oxo-octanoyl-[acp] ⇌ a (R)-3-hydroxyoctanoyl-[acp] + NADP(+)  (intracellular)
   Genes: MetaCyc_GH7I_709_MONOMER or MetaCyc_GH7I_1534_MONOMER or MetaCyc_GH7I_2792_MONOMER or MetaCyc_GH7I_3786_MONOMER

668. MNXR20007_i, EC 4.2.1.59
   H2O + a trans oct-2-enoyl-[acp] ⇌ a (R)-3-hydroxyoctanoyl-[acp]  (intracellular)
   Genes: MetaCyc_GH7I_3786_MONOMER

669. MNXR20229_i, EC 2.8.3.10
   citrate + a [citrate-lyase] (acetyl form) ⇌ a [citrate-lyase] (citryl form) + acetate  (intracellular)
   Genes: MetaCyc_GH7I_2543_MONOMER

670. MNXR20228_i, EC 4.1.3.34
   oxaloacetate + a [citrate-lyase] (acetyl form) ⇌ a [citrate-lyase] (citryl form)  (intracellular)
   Genes: MetaCyc_GH7I_2543_MONOMER

671. MNXR14612_i, EC 2.7.7.48, 2.7.7.6
   diphosphate(3-) + RNA ⇌ RNA + ribonucleoside triphosphate  (intracellular)
   Genes: MetaCyc_GH7I_186_MONOMER or MetaCyc_GH7I_689_MONOMER or MetaCyc_GH7I_690_MONOMER or MetaCyc_GH7I_1441_MONOMER or MetaCyc_GH7I_3526_MONOMER

672. MNXR17217_i, EC 2.7.7.56, 2.7.7.8
   RNA + ribonucleoside diphosphate ⇌ RNA + phosphate  (intracellular)
   Genes: MetaCyc_GH7I_2825_MONOMER or MetaCyc_GH7I_1391_MONOMER

673. ATP:nucleoside-diphosphate phosphotransferase, EC 2.7.4.6
   H(+) + ATP + ribonucleoside diphosphate ⇌ ribonucleoside triphosphate + ADP  (intracellular)
   Genes: MetaCyc_GH7I_2492_MONOMER

674. MNXR36946_i, EC 3.6.1.19
   H2O + ribonucleoside triphosphate ⇌ H(+) + diphosphate(3-) + a nucleoside monophosphate  (intracellular)
   Genes: MetaCyc_GH7I_1055_MONOMER

675. MNXR37998_i, EC 3.1.13.1
   a tRNA precursor with a 5' extension and a long 3' trailer ⇌ a tRNA precursor with a 5' extension and a short 3' extension + a nucleoside monophosphate  (intracellular)
   Genes: MetaCyc_GH7I_2825_MONOMER

676. MNXR19665_i, EC 3.1.26.5
   a tRNA precursor with a 5' extension and a short 3' extension ⇌ a single-stranded RNA + a tRNA precursor with a short 3' extension  (intracellular)
   Genes: MetaCyc_GH7I_3997_MONOMER

677. MNXR24308_i, EC 3.1.26.5
   a tRNA precursor with a 5' extension ⇌ a single-stranded RNA + an uncharged tRNA  (intracellular)
   Genes: MetaCyc_GH7I_3997_MONOMER

678. MNXR19663_i, EC 3.1.26.3
   RNase III mRNA processing substrate ⇌ RNase III processing product mRNA + 2 a single-stranded RNA  (intracellular)
   Genes: MetaCyc_GH7I_2969_MONOMER

679. MNXR38000_i, EC 2.7.7.56
   ribonucleoside diphosphate + an uncharged tRNA ⇌ a tRNA precursor with a short 3' extension + phosphate  (intracellular)
   Genes: MetaCyc_GH7I_1391_MONOMER

680. MNXR38002_i, EC 3.1.13.5
   a tRNA precursor with a short 3' extension ⇌ an uncharged tRNA + a nucleoside monophosphate  (intracellular)

681. MNXR36846_i, EC 3.1.11.2
   DNA ⇌ DNA + a nucleoside monophosphate  (intracellular)
   Genes: MetaCyc_GH7I_436_MONOMER

682. MNXR61637_i, EC 3.1.11.6
   H2O + single-stranded DNA ⇌ a single-stranded oligodeoxyribonucleotide + a nucleoside monophosphate  (intracellular)
   Genes: MetaCyc_GH7I_1146_MONOMER or MetaCyc_GH7I_1147_MONOMER

683. MNXR61639_i, EC 3.1.13.3
   H2O + oligonucleotide ⇌ a nucleoside monophosphate  (intracellular)
   Genes: MetaCyc_GH7I_2556_MONOMER

684. MNXR61655_i, EC 3.1.26.4
   H2O + a RNA-DNA hybrid ⇌ DNA + a nucleoside monophosphate  (intracellular)
   Genes: MetaCyc_GH7I_2276_MONOMER or MetaCyc_GH7I_2945_MONOMER

685. MNXR38001_i, EC 3.1.13.5
   a tRNA precursor with a 5' extension and a short 3' extension ⇌ a tRNA precursor with a 5' extension + a nucleoside monophosphate  (intracellular)

686. MNXR37999_i, EC 2.7.7.56
   ribonucleoside diphosphate + a tRNA precursor with a 5' extension ⇌ a tRNA precursor with a 5' extension and a short 3' extension + phosphate  (intracellular)
   Genes: MetaCyc_GH7I_1391_MONOMER

687. MNXR24313_i, EC 3.1.26.12
   a polycistronic tRNA precursor ⇌ a tRNA precursor with a 5' extension and a short 3' extension + a polycistronic tRNA precursor  (intracellular)

688. MNXR24306_i, EC 3.1.26.12
   a polycistronic tRNA precursor ⇌ a polycistronic tRNA precursor + a tRNA precursor with a 5' extension and a long 3' trailer  (intracellular)

689. MNXR37944_i, EC 3.1.13.1
   a tRNA precursor with a 5' extension and a long 3' trailer ⇌ a tRNA precursor with a 5' extension + a nucleoside monophosphate  (intracellular)

690. Deoxynucleoside triphosphate:DNA deoxynucleotidyltransferase, EC 2.7.7.31, 2.7.7.49, 2.7.7.7
   2'-deoxyribonucleoside triphosphate + DNA ⇌ diphosphate(3-) + DNA  (intracellular)
   Genes: MetaCyc_GH7I_1668_MONOMER or MetaCyc_GH7I_3777_MONOMER or MetaCyc_GH7I_2_MONOMER or MetaCyc_GH7I_1592_MONOMER or MetaCyc_GH7I_1602_MONOMER or MetaCyc_GH7I_3104_MONOMER or MetaCyc_GH7I_3438_MONOMER or MetaCyc_GH7I_3706_MONOMER or MetaCyc_GH7I_3787_MONOMER

691. MNXR61647_i, EC 3.1.21.7
   H2O + DNA ⇌ a 5'-phospho terminated DNA + a 3'-hydroxy terminated DNA  (intracellular)
   Genes: MetaCyc_GH7I_1042_MONOMER

692. MNXR36914_i, EC 3.2.2.23
   DNA + 2,6-diamino-5-formamido-4-hydroxypyrimidine ⇌ a DNA containing ring-opened 7-methylguanine + H2O  (intracellular)
   Genes: MetaCyc_GH7I_975_MONOMER or MetaCyc_GH7I_2968_MONOMER

693. MNXR61738_i, EC 3.2.2.21
   DNA + an alkylated nucleobase ⇌ an alkylated DNA + H2O  (intracellular)
   Genes: MetaCyc_GH7I_1727_MONOMER

694. MNXR20434_i, EC 2.7.7.42
   ATP + a glutamine synthase ⇌ diphosphate(3-) + adenylyl-glutamine synthase  (intracellular)
   Genes: MetaCyc_GH7I_2269_MONOMER

695. MNXR22341_i, EC 6.2.1.3
   diphosphate(3-) + AMP + 3-[(3aS,4S,7aS)-7a-methyl-1,5-dioxo-octahydro-1H-inden-4-yl]propanoyl-CoA ⇌ CoA + ATP + 9,17-dioxo-1,2,3,4,10,19-hexanorandrostan-5-oate  (intracellular)
   Genes: MetaCyc_GH7I_37_MONOMER or MetaCyc_GH7I_882_MONOMER or MetaCyc_GH7I_1604_MONOMER or MetaCyc_GH7I_2234_MONOMER or MetaCyc_GH7I_2635_MONOMER or MetaCyc_GH7I_3138_MONOMER or MetaCyc_GH7I_3578_MONOMER

696. RXN66-484
   pristanate + CoA + ATP ⇌ pristanoyl-CoA + diphosphate(3-) + AMP  (intracellular)
   Genes: MetaCyc_GH7I_37_MONOMER or MetaCyc_GH7I_882_MONOMER or MetaCyc_GH7I_1604_MONOMER or MetaCyc_GH7I_2234_MONOMER or MetaCyc_GH7I_2635_MONOMER or MetaCyc_GH7I_3138_MONOMER or MetaCyc_GH7I_3578_MONOMER

697. RXN66-480
   phytenate: C20H37O2 + ATP + CoA ⇌ phytenoyl-CoA: C41H68N7O17P3S + AMP + diphosphate(3-)  (intracellular)
   Genes: MetaCyc_GH7I_37_MONOMER or MetaCyc_GH7I_882_MONOMER or MetaCyc_GH7I_1604_MONOMER or MetaCyc_GH7I_2234_MONOMER or MetaCyc_GH7I_2635_MONOMER or MetaCyc_GH7I_3138_MONOMER or MetaCyc_GH7I_3578_MONOMER

698. MNXR20176_i, EC 6.3.4.15
   a biotinylated [BCCP monomer] + diphosphate(3-) + AMP ⇌ a [biotin-carboxyl-carrier protein monomer] + ATP + biotin  (intracellular)

699. MNXR2041_i, EC 6.2.1.2, 6.2.1.3
   diphosphate(3-) + AMP + octanoyl-CoA(4-) ⇌ CoA + ATP + octanoate  (intracellular)
   Genes: MetaCyc_GH7I_37_MONOMER or MetaCyc_GH7I_882_MONOMER or MetaCyc_GH7I_1604_MONOMER or MetaCyc_GH7I_2234_MONOMER or MetaCyc_GH7I_2635_MONOMER or MetaCyc_GH7I_3138_MONOMER or MetaCyc_GH7I_3578_MONOMER

700. MNXR55353_i, EC 6.2.1.3
   diphosphate(3-) + (Z)-15-tetracosenoyl-CoA + AMP ⇌ CoA + ATP + nervonate  (intracellular)
   Genes: MetaCyc_GH7I_37_MONOMER or MetaCyc_GH7I_882_MONOMER or MetaCyc_GH7I_1604_MONOMER or MetaCyc_GH7I_2234_MONOMER or MetaCyc_GH7I_2635_MONOMER or MetaCyc_GH7I_3138_MONOMER or MetaCyc_GH7I_3578_MONOMER

701. MNXR64141_i, EC 6.2.1.-
   diphosphate(3-) + AMP + a 3-methyl-branched 2,3,4-saturated fatty acyl-CoA ⇌ CoA + ATP + a 3-methyl-branched 2,3,4-saturated fatty acid  (intracellular)
   Genes: MetaCyc_GH7I_37_MONOMER or MetaCyc_GH7I_882_MONOMER or MetaCyc_GH7I_1604_MONOMER or MetaCyc_GH7I_2234_MONOMER or MetaCyc_GH7I_2635_MONOMER or MetaCyc_GH7I_3138_MONOMER or MetaCyc_GH7I_3578_MONOMER

702. MNXR2015_i, EC 6.2.1.3
   diphosphate(3-) + AMP + linoleoyl-CoA(4-) ⇌ CoA + linoleate + ATP  (intracellular)
   Genes: MetaCyc_GH7I_37_MONOMER or MetaCyc_GH7I_882_MONOMER or MetaCyc_GH7I_1604_MONOMER or MetaCyc_GH7I_2234_MONOMER or MetaCyc_GH7I_2635_MONOMER or MetaCyc_GH7I_3138_MONOMER or MetaCyc_GH7I_3578_MONOMER

703. RXN66-483
   a 2-methyl branched 2,3,4-saturated fatty acid: + CoA + ATP ⇌ a 2-methyl branched 2,3,4-saturated fatty acyl-CoA: + diphosphate(3-) + AMP  (intracellular)
   Genes: MetaCyc_GH7I_37_MONOMER or MetaCyc_GH7I_882_MONOMER or MetaCyc_GH7I_1604_MONOMER or MetaCyc_GH7I_2234_MONOMER or MetaCyc_GH7I_2635_MONOMER or MetaCyc_GH7I_3138_MONOMER or MetaCyc_GH7I_3578_MONOMER

704. MNXR1994_i, EC 6.2.1.3
   caprate + CoA + ATP ⇌ diphosphate(3-) + AMP + decanoyl-CoA  (intracellular)
   Genes: MetaCyc_GH7I_37_MONOMER or MetaCyc_GH7I_882_MONOMER or MetaCyc_GH7I_1604_MONOMER or MetaCyc_GH7I_2234_MONOMER or MetaCyc_GH7I_2635_MONOMER or MetaCyc_GH7I_3138_MONOMER or MetaCyc_GH7I_3578_MONOMER

705. MNXR62726_i, EC 6.2.1.3
   diphosphate(3-) + AMP + eicosapentaenoyl-CoA ⇌ CoA + all-cis-5,8,11,14,17-icosapentaenoate + ATP  (intracellular)
   Genes: MetaCyc_GH7I_37_MONOMER or MetaCyc_GH7I_882_MONOMER or MetaCyc_GH7I_1604_MONOMER or MetaCyc_GH7I_2234_MONOMER or MetaCyc_GH7I_2635_MONOMER or MetaCyc_GH7I_3138_MONOMER or MetaCyc_GH7I_3578_MONOMER

706. MNXR55347_i, EC 6.2.1.3
   diphosphate(3-) + AMP + α-linolenoyl-CoA ⇌ CoA + ATP + alpha-linolenate  (intracellular)
   Genes: MetaCyc_GH7I_37_MONOMER or MetaCyc_GH7I_882_MONOMER or MetaCyc_GH7I_1604_MONOMER or MetaCyc_GH7I_2234_MONOMER or MetaCyc_GH7I_2635_MONOMER or MetaCyc_GH7I_3138_MONOMER or MetaCyc_GH7I_3578_MONOMER

707. geranylgeranyl-diphosphate:geranylgeranyl-diphosphate geranylgeranyltransferase, EC 2.5.1.-, 2.5.1.99
   2 Geranylgeranyl diphosphate ⇌ 2 diphosphate(3-) + all-trans-phytoene  (intracellular)
   Genes: MetaCyc_GH7I_3464_MONOMER

708. MNXR62927_i, EC 2.5.1.32
   2 trans,trans,cis-Geranylgeranyl diphosphate ⇌ 2 diphosphate(3-) + 15-cis-phytoene  (intracellular)
   Genes: MetaCyc_GH7I_3464_MONOMER

709. MNXR62071_i, EC 2.7.7.19
   ATP + messenger RNA ⇌ diphosphate(3-) + messenger RNA  (intracellular)
   Genes: MetaCyc_GH7I_3981_MONOMER

710. MNXR64146_i, EC 6.2.1.-
   diphosphate(3-) + AMP + a (R)-2-hydroxy straight chain 2,3,4-saturated fatty acyl CoA ⇌ CoA + ATP + a (R)-2-hydroxy straight chain 2,3,4-saturated fatty acid  (intracellular)

711. diphosphate phosphohydrolase, EC 3.6.1.1
   H(+) + 2 phosphate ⇌ diphosphate(3-) + H2O  (intracellular)
   Genes: MetaCyc_GH7I_3691_MONOMER

712. MNXR63945_i, EC 3.1.7.2
   H(+) + diphosphate(3-) + GTP ⇌ H(+) + guanosine 3'-diphosphate 5'-triphosphate + H2O  (intracellular)
   Genes: MetaCyc_GH7I_2628_MONOMER

713. MNXR55232_i
   2-Amino-4-hydroxy-6-hydroxymethyl-7,8-dihydropteridine diphosphate + 4-(β-D-ribofuranosyl)aminobenzene-5'-phosphate ⇌ 2 H(+) + diphosphate(3-) + 7,8-H2pterin-6-yl-methyl-4-(β-D-ribofuranosyl)aminobenzene 5'-phosphate  (intracellular)
   Genes: MetaCyc_GH7I_1248_MONOMER or MetaCyc_GH7I_3672_MONOMER

714. MNXR22557_i
   pyruvate + hydroxylamine ⇌ H2O + pyruvate oxime  (intracellular)

715. MNXR22800_i
   2 a biotinylated [BCCP monomer] ⇌ a biotinylated [BCCP dimer]  (intracellular)

716. MNXR62024_i, EC 1.3.8.-
   H(+) + isobutyryl-CoA + FAD ⇌ H(+) + FADH2 + methylacrylyl-CoA  (intracellular)
   Genes: MetaCyc_GH7I_1004_MONOMER

717. MNXR62029_i, EC 4.2.1.17
   H2O + methylacrylyl-CoA ⇌ 3-hydroxy-2-methylpropanoyl-CoA(4-)  (intracellular)
   Genes: MetaCyc_GH7I_1176_MONOMER or MetaCyc_GH7I_3441_MONOMER or MetaCyc_GH7I_3442_MONOMER or MetaCyc_GH7I_227_MONOMER or MetaCyc_GH7I_466_MONOMER or MetaCyc_GH7I_648_MONOMER or MetaCyc_GH7I_695_MONOMER or MetaCyc_GH7I_697_MONOMER or MetaCyc_GH7I_936_MONOMER or MetaCyc_GH7I_1003_MONOMER or MetaCyc_GH7I_1105_MONOMER or MetaCyc_GH7I_1106_MONOMER or MetaCyc_GH7I_1181_MONOMER or MetaCyc_GH7I_1182_MONOMER or MetaCyc_GH7I_1522_MONOMER or MetaCyc_GH7I_1984_MONOMER or MetaCyc_GH7I_2530_MONOMER or MetaCyc_GH7I_2723_MONOMER or MetaCyc_GH7I_2875_MONOMER or MetaCyc_GH7I_3086_MONOMER or MetaCyc_GH7I_3581_MONOMER or MetaCyc_GH7I_3615_MONOMER or MetaCyc_GH7I_3846_MONOMER

718. 3-Hydroxy-2-methylpropanoyl-CoA hydrolase, EC 3.1.2.4
   H(+) + CoA + 3-hydroxy-2-isobutyrate ⇌ 3-hydroxy-2-methylpropanoyl-CoA(4-) + H2O  (intracellular)
   Genes: MetaCyc_GH7I_1106_MONOMER

719. MNXR444_i, EC 4.2.1.3
   H2O + cis-aconitate(3-) ⇌ D-threo-isocitrate(3-)  (intracellular)
   Genes: MetaCyc_GH7I_1526_MONOMER

720. RXN-14047
   citrate ⇌ D-threo-isocitrate(3-)  (intracellular)
   Genes: MetaCyc_GH7I_1526_MONOMER

721. MNXR20332_i, EC 5.3.3.8
   a cis-3-enoyl-CoA ⇌ a trans-2-enoyl-CoA  (intracellular)
   Genes: MetaCyc_GH7I_890_MONOMER

722. MNXR22911_i, EC 4.2.1.119
   H2O + a trans-2-enoyl-CoA ⇌ a (3R)-3-hydroxyacyl-CoA  (intracellular)
   Genes: MetaCyc_GH7I_1176_MONOMER or MetaCyc_GH7I_3441_MONOMER or MetaCyc_GH7I_3442_MONOMER

723. MNXR22956_i, EC 4.2.1.17
   a cis-2-enoyl-CoA + H2O ⇌ a (3R)-3-hydroxyacyl-CoA  (intracellular)
   Genes: MetaCyc_GH7I_1176_MONOMER or MetaCyc_GH7I_3441_MONOMER or MetaCyc_GH7I_3442_MONOMER or MetaCyc_GH7I_227_MONOMER or MetaCyc_GH7I_466_MONOMER or MetaCyc_GH7I_648_MONOMER or MetaCyc_GH7I_695_MONOMER or MetaCyc_GH7I_697_MONOMER or MetaCyc_GH7I_936_MONOMER or MetaCyc_GH7I_1003_MONOMER or MetaCyc_GH7I_1105_MONOMER or MetaCyc_GH7I_1106_MONOMER or MetaCyc_GH7I_1181_MONOMER or MetaCyc_GH7I_1182_MONOMER or MetaCyc_GH7I_1522_MONOMER or MetaCyc_GH7I_1984_MONOMER or MetaCyc_GH7I_2530_MONOMER or MetaCyc_GH7I_2723_MONOMER or MetaCyc_GH7I_2875_MONOMER or MetaCyc_GH7I_3086_MONOMER or MetaCyc_GH7I_3581_MONOMER or MetaCyc_GH7I_3615_MONOMER or MetaCyc_GH7I_3846_MONOMER

724. MNXR21031_i
   (5-hydroxyindol-3-yl)acetaldehyde + L-cysteine zwitterion ⇌ 5-hydroxyindole thiazolidine carboxylate + H2O  (intracellular)

725. MNXR24160_i, EC 2.8.1.7
   L-cysteine zwitterion + an L-cysteine desulfurase ⇌ L-alanine zwitterion + an [L-cysteine desulfurase]-S-sulfanyl-L-cysteine  (intracellular)
   Genes: MetaCyc_GH7I_3072_MONOMER

726. MNXR22265_i
   AMP + an L-cysteine desulfurase + a thiocarboxy-adenylated-[ThiS-Protein] ⇌ an [L-cysteine desulfurase]-S-sulfanyl-L-cysteine + a carboxy-adenylated-[ThiS sulfur-carrier protein]  (intracellular)

727. MNXR24016_i
   a ThiI sulfur-carrier protein + AMP + a thiocarboxy-adenylated-[ThiS-Protein] ⇌ a [ThiI sulfur-carrier protein]-S-sulfanylcysteine + a carboxy-adenylated-[ThiS sulfur-carrier protein]  (intracellular)

728. MNXR49832_i, EC 2.8.1.7
   L-cysteine zwitterion + a [ThiI sulfur-carrier protein]-L-cysteine ⇌ a [ThiI sulfur-carrier protein]-S-sulfanylcysteine + L-alanine zwitterion  (intracellular)
   Genes: MetaCyc_GH7I_3072_MONOMER

729. MNXR63944_i, EC 2.8.1.-
   H(+) + thioredoxin disulfide + HSO(3)(-) + hydrogen sulfide ⇌ thioredoxin + trioxidosulfanidosulfate(1-)  (intracellular)
   Genes: MetaCyc_GH7I_839_MONOMER or MetaCyc_GH7I_2333_MONOMER or MetaCyc_GH7I_3168_MONOMER or MetaCyc_GH7I_3344_MONOMER

730. MNXR64198_i
   thioredoxin ⇌ thioredoxin disulfide + 2 e(-)  (intracellular)

731. 2'-Deoxyribonucleoside diphosphate:oxidized-thioredoxin 2'-oxidoreductase, EC 1.17.4.1
   thioredoxin + ribonucleoside diphosphate ⇌ thioredoxin disulfide + H2O + 2'-deoxyribonucleoside diphosphate  (intracellular)
   Genes: MetaCyc_GH7I_585_MONOMER or MetaCyc_GH7I_238_MONOMER or MetaCyc_GH7I_2032_MONOMER or MetaCyc_GH7I_3095_MONOMER or MetaCyc_GH7I_3098_MONOMER

732. MNXR63596_i, EC 1.8.4.11
   thioredoxin + a protein-L-methionine-(S)-S-oxide ⇌ thioredoxin disulfide + H2O + L-methionine zwitterion  (intracellular)
   Genes: MetaCyc_GH7I_141_MONOMER

733. MNXR61744_i, EC 3.4.11.18
   H2O + a protein with N-terminal methionine ⇌ L-methionine zwitterion + a peptide  (intracellular)
   Genes: MetaCyc_GH7I_756_MONOMER or MetaCyc_GH7I_2906_MONOMER

734. MNXR61741_i, EC 3.4.11.-, 3.4.11.13, 3.4.11.22, 3.4.11.23
   H2O + protein polypeptide chain ⇌ an L-amino acid + a peptide  (intracellular)
   Genes: MetaCyc_GH7I_824_MONOMER

735. MNXR61958_i, EC 2.3.2.2
   5-L-glutamyl amino acid + a peptide ⇌ a (5-L-glutamyl)-L-peptide + an L-amino acid  (intracellular)
   Genes: MetaCyc_GH7I_2442_MONOMER

736. MNXR61739_i, EC 3.4.11.1, 3.4.11.14, 3.4.11.16, 3.4.11.9, 3.4.16.5, 3.4.17.1, 3.4.17.18, 3.4.17.19
   H2O + a peptide ⇌ an L-amino acid + a peptide  (intracellular)
   Genes: MetaCyc_GH7I_824_MONOMER or MetaCyc_GH7I_2260_MONOMER

737. MNXR61742_i, EC 3.4.11.15, 3.4.11.20, 3.4.11.21, 3.4.11.3, 3.4.11.6, 3.4.18.1, 3.4.21.-, 3.4.21.1, 3.4.21.10, 3.4.21.100, 3.4.21.102, 3.4.21.103, 3.4.21.106, 3.4.21.107, 3.4.21.108, 3.4.21.109, 3.4.21.112, 3.4.21.117, 3.4.21.118, 3.4.21.12, 3.4.21.19, 3.4.21.2, 3.4.21.20, 3.4.21.25, 3.4.21.26, 3.4.21.3, 3.4.21.34, 3.4.21.35, 3.4.21.36, 3.4.21.37, 3.4.21.39, 3.4.21.4, 3.4.21.48, 3.4.21.49, 3.4.21.50, 3.4.21.53, 3.4.21.57, 3.4.21.59, 3.4.21.61, 3.4.21.62, 3.4.21.63, 3.4.21.64, 3.4.21.65, 3.4.21.66, 3.4.21.67, 3.4.21.70, 3.4.21.71, 3.4.21.76, 3.4.21.78, 3.4.21.79, 3.4.21.80, 3.4.21.81, 3.4.21.82, 3.4.21.90, 3.4.21.91, 3.4.21.92, 3.4.21.93, 3.4.21.94, 3.4.21.96, 3.4.21.97, 3.4.21.99, 3.4.22.1, 3.4.22.10, 3.4.22.15, 3.4.22.16, 3.4.22.2, 3.4.22.25, 3.4.22.27, 3.4.22.3, 3.4.22.30, 3.4.22.31, 3.4.22.32, 3.4.22.33, 3.4.22.34, 3.4.22.35, 3.4.22.37, 3.4.22.38, 3.4.22.39, 3.4.22.41, 3.4.22.42, 3.4.22.43, 3.4.22.44, 3.4.22.46, 3.4.22.47, 3.4.22.48, 3.4.22.50, 3.4.22.51, 3.4.22.52, 3.4.22.6, 3.4.22.67, 3.4.22.7, 3.4.22.8, 3.4.23.1, 3.4.23.12, 3.4.23.16, 3.4.23.18, 3.4.23.19, 3.4.23.2, 3.4.23.20, 3.4.23.21, 3.4.23.22, 3.4.23.23, 3.4.23.24, 3.4.23.25, 3.4.23.26, 3.4.23.28, 3.4.23.29, 3.4.23.3, 3.4.23.30, 3.4.23.31, 3.4.23.32, 3.4.23.34, 3.4.23.40, 3.4.23.41, 3.4.23.42, 3.4.23.44, 3.4.23.47, 3.4.23.49, 3.4.23.5, 3.4.24.1, 3.4.24.11, 3.4.24.12, 3.4.24.15, 3.4.24.17, 3.4.24.18, 3.4.24.20, 3.4.24.21, 3.4.24.22, 3.4.24.23, 3.4.24.24, 3.4.24.25, 3.4.24.26, 3.4.24.27, 3.4.24.28, 3.4.24.29, 3.4.24.30, 3.4.24.31, 3.4.24.33, 3.4.24.34, 3.4.24.35, 3.4.24.36, 3.4.24.37, 3.4.24.38, 3.4.24.39, 3.4.24.40, 3.4.24.41, 3.4.24.42, 3.4.24.43, 3.4.24.44, 3.4.24.45, 3.4.24.46, 3.4.24.47, 3.4.24.48, 3.4.24.49, 3.4.24.50, 3.4.24.51, 3.4.24.52, 3.4.24.53, 3.4.24.54, 3.4.24.6, 3.4.24.60, 3.4.24.61, 3.4.24.62, 3.4.24.63, 3.4.24.65, 3.4.24.66, 3.4.24.67, 3.4.24.69, 3.4.24.72, 3.4.24.73, 3.4.24.74, 3.4.24.78, 3.4.24.81, 3.4.24.83, 3.4.24.85, 3.4.25.1, 5.3.4.1
   protein polypeptide chain ⇌ a peptide  (intracellular)
   Genes: MetaCyc_GH7I_129_MONOMER or MetaCyc_GH7I_746_MONOMER or MetaCyc_GH7I_1015_MONOMER or MetaCyc_GH7I_1264_MONOMER or MetaCyc_GH7I_2716_MONOMER or MetaCyc_GH7I_3732_MONOMER or MetaCyc_GH7I_3735_MONOMER or MetaCyc_GH7I_2506_MONOMER or MetaCyc_GH7I_2159_MONOMER or MetaCyc_GH7I_2160_MONOMER or MetaCyc_GH7I_931_MONOMER

738. MNXR61767_i, EC 3.4.19.3, 3.4.19.6
   H2O + a 5-oxoprolyl-peptide ⇌ a peptide + 5-oxo-L-prolinate  (intracellular)
   Genes: MetaCyc_GH7I_328_MONOMER

739. MNXR61786_i, EC 3.4.21.89
   H2O + a peptide with a leader sequence ⇌ a leader sequence + a peptide  (intracellular)
   Genes: MetaCyc_GH7I_2946_MONOMER

740. MNXR61807_i, EC 3.4.24.-, 3.4.24.55, 3.4.24.76, 3.4.24.77
   H2O + protein polypeptide chain ⇌ a peptide  (intracellular)
   Genes: MetaCyc_GH7I_746_MONOMER or MetaCyc_GH7I_2716_MONOMER or MetaCyc_GH7I_3732_MONOMER

741. MNXR61783_i, EC 3.4.21.83, 3.4.24.16, 3.4.24.70
   oligopeptide ⇌ a peptide  (intracellular)
   Genes: MetaCyc_GH7I_746_MONOMER or MetaCyc_GH7I_805_MONOMER or MetaCyc_GH7I_2716_MONOMER or MetaCyc_GH7I_3732_MONOMER

742. MNXR23192_i
   H(+) + HSO(3)(-) ⇌ HSO(3)(-)  (intracellular)

743. MNXR63159_i, EC 3.4.19.9
   H2O + 4-hydroxy-2-nonenal-glutathione conjugate ⇌ L-glutamate + 4-hydroxy-2-nonenal-[Cys-Gly] conjugate  (intracellular)

744. MNXR63160_i, EC 3.4.11.2
   H2O + 4-hydroxy-2-nonenal-[Cys-Gly] conjugate ⇌ glycine + 4-hydroxy-2-nonenal-[L-Cys] conjugate  (intracellular)

745. MNXR62049_i, EC 1.9.6.1
   nitrite + ferricytochrome ⇌ nitrate + ferrocytochrome  (intracellular)
   Genes: MetaCyc_GH7I_1203_MONOMER or MetaCyc_GH7I_1204_MONOMER or MetaCyc_GH7I_1205_MONOMER or MetaCyc_GH7I_1206_MONOMER or MetaCyc_GH7I_1777_MONOMER

746. MNXR22505_i, EC 4.3.2.1
   L-canavanine + fumarate(2-) ⇌ canavaninosuccinate  (intracellular)
   Genes: MetaCyc_GH7I_1700_MONOMER

747. Glycerophosphodiester glycerophosphohydrolase, EC 3.1.4.46
   H2O + glycerol 1-phosphodiester ⇌ H(+) + sn-glycerol 3-phosphate(2-) + a primary alcohol  (intracellular)
   Genes: MetaCyc_GH7I_325_MONOMER or MetaCyc_GH7I_3915_MONOMER

748. MNXR55516_i, EC 1.1.5.3, 1.1.99.5
   Ubiquinone-8 + sn-glycerol 3-phosphate(2-) ⇌ ubiquinol-8 + glycerone phosphate  (intracellular)
   Genes: MetaCyc_GH7I_2298_MONOMER or MetaCyc_GH7I_3363_MONOMER

749. MNXR49865_i, EC 1.1.5.3
   glycerone phosphate + an electron-transfer-related quinol ⇌ an electron-transfer-related quinone + sn-glycerol 3-phosphate(2-)  (intracellular)
   Genes: MetaCyc_GH7I_2298_MONOMER or MetaCyc_GH7I_3363_MONOMER

750. RXN-13805
   hexadecanedioyl-CoA: C37H60N7O19P3S + sn-glycerol 3-phosphate(2-) ⇌ CoA + 1-C16:0-DCA-2-LPA: C19H35O9P  (intracellular)

751. MNXR63856_i
   sn-glycerol 1-phosphate(2-) + a diacylglycerol prolipoprotein ⇌ a prolipoprotein + sn-glycerol 3-phosphate(2-)  (intracellular)
   Genes: MetaCyc_GH7I_1652_MONOMER

752. MNXR61799_i, EC 3.4.23.36
   a prolipoprotein + H2O ⇌ a cleaved lipoprotein signal peptide + lipoprotein  (intracellular)
   Genes: MetaCyc_GH7I_1594_MONOMER

753. fluoroacetaldehyde:L-threonine aldehydetransferase, EC 2.2.1.8
   4-fluoro-L-threonine zwitterion + acetaldehyde ⇌ L-threonine zwitterion + fluoroacetaldehyde  (intracellular)

754. citrate hydroxymutase, EC 4.2.1.3
   isocitrate(3-) ⇌ citrate  (intracellular)
   Genes: TBFG_11504

755. 3-isopropylmalate dehydratase, EC 4.2.1.33
   (2S)-2-isopropylmalate(2-) ⇌ (2R,3S)-3-isopropylmalate(2-)  (intracellular)
   Genes: TBFG_13003 or TBFG_13002 or MetaCyc_GH7I_3031_MONOMER or MetaCyc_GH7I_3032_MONOMER

756. MNXR19906_i, EC 3.4.21.88
   cleaved repressor LexA ⇌ repressor LexA  (intracellular)
   Genes: MetaCyc_GH7I_2763_MONOMER

757. MNXR61823_i, EC 3.7.1.8
   H(+) + benzoate + 2-Hydroxy-2,4-pentadienoate ⇌ 2,6-dioxo-6-phenylhexa-3-enoate + H2O  (intracellular)
   Genes: MetaCyc_GH7I_3634_MONOMER

758. MNXR62925_i
   2,6-dioxo-6-phenylhexa-3-enoate ⇌ 2,6-Dioxo-6-phenylhexa-3-enoate  (intracellular)

759. MNXR63884_i, EC 3.2.1.33
   H2O + limit dextrin ⇌ alpha-maltotetraose + a debranched limit dextrin  (intracellular)

760. MNXR37839_i, EC 2.4.1.1
   alpha-D-glucose 1-phosphate(2-) ⇌ a debranched limit dextrin + phosphate  (intracellular)
   Genes: MetaCyc_GH7I_1381_MONOMER

761. MNXR19762_i, EC 3.2.1.33
   beta-D-glucose + a debranched limit dextrin ⇌ a limit dextrin with short branches + H2O  (intracellular)

762. MNXR63669_i, EC 2.4.1.25
   limit dextrin ⇌ a limit dextrin with short branches  (intracellular)
   Genes: MetaCyc_GH7I_1833_MONOMER

763. MNXR39737_i, EC 2.4.1.1
   alpha-maltotriose + alpha-D-glucose 1-phosphate(2-) ⇌ alpha-maltotetraose + phosphate  (intracellular)
   Genes: MetaCyc_GH7I_1381_MONOMER

764. MNXR37145_i, EC 2.4.1.1
   alpha-maltotetraose + alpha-D-glucose 1-phosphate(2-) ⇌ glycogen + phosphate  (intracellular)
   Genes: MetaCyc_GH7I_1381_MONOMER

765. MNXR22897_i, EC 2.4.1.18
   glycogen ⇌ a glucosylated glycogenin  (intracellular)
   Genes: MetaCyc_GH7I_1379_MONOMER

766. MNXR61970_i, EC 2.4.1.18
   alpha-D-glucose ⇌ glycogen  (intracellular)
   Genes: MetaCyc_GH7I_1379_MONOMER

767. MNXR63227_i, EC 3.2.1.68
   H2O + glycogen ⇌ linear maltodextrin  (intracellular)
   Genes: MetaCyc_GH7I_1618_MONOMER

768. MNXR61837_i, EC 5.4.99.15
   linear maltodextrin ⇌ a maltooligosyl-trehalose  (intracellular)
   Genes: MetaCyc_GH7I_1617_MONOMER or MetaCyc_GH7I_1618_MONOMER

769. MNXR61690_i, EC 3.2.1.141
   alpha,alpha-trehalose + linear maltodextrin ⇌ a maltooligosyl-trehalose  (intracellular)
   Genes: MetaCyc_GH7I_1616_MONOMER

770. 1,4-alpha-D-Glucan:orthophosphate alpha-D-glucosyltransferase, EC 2.4.1.1
   linear maltodextrin + phosphate ⇌ linear maltodextrin + alpha-D-glucose 1-phosphate(2-)  (intracellular)
   Genes: MetaCyc_GH7I_1381_MONOMER

771. MNXR62566_i, EC 2.4.1.25
   linear maltodextrin + alpha-D-glucose ⇌ linear maltodextrin + beta-maltose  (intracellular)
   Genes: MetaCyc_GH7I_1833_MONOMER

772. MNXR36980_i, EC 5.4.99.16
   alpha,alpha-trehalose ⇌ beta-maltose  (intracellular)
   Genes: MetaCyc_GH7I_130_MONOMER

773. MNXR39733_i
   beta-D-glucose + alpha-maltoheptaose ⇌ alpha-maltohexaose + beta-maltose  (intracellular)
   Genes: MetaCyc_GH7I_1833_MONOMER

774. MNXR39730_i, EC 2.4.1.25
   beta-D-glucose + alpha-maltotetraose ⇌ alpha-maltotriose + beta-maltose  (intracellular)
   Genes: MetaCyc_GH7I_1833_MONOMER

775. MNXR39720_i, EC 3.2.1.20
   H2O + alpha-maltotriose ⇌ beta-maltose + alpha-D-glucose  (intracellular)
   Genes: MetaCyc_GH7I_2518_MONOMER

776. MNXR63373_i, EC 2.4.1.18
   alpha-D-glucose ⇌ starch  (intracellular)
   Genes: MetaCyc_GH7I_1379_MONOMER

777. alpha,alpha-trehalose:phosphate alpha-D-glucosyltransferase, EC 2.4.1.231
   alpha,alpha-trehalose + phosphate ⇌ alpha-D-glucose 1-phosphate(2-) + alpha-D-glucose  (intracellular)
   Genes: MetaCyc_GH7I_130_MONOMER

778. MNXR63885_i, EC 2.4.1.1
   phosphate + alpha-D-glucose ⇌ alpha-D-glucose 1-phosphate(2-) + alpha-D-glucose  (intracellular)
   Genes: MetaCyc_GH7I_1381_MONOMER